Riboflavin metabolism - Mycoplasmoides pneumoniae M129-B7
KEGG pathway mpb00740
Organism: Mycoplasmoides pneumoniae M129-B7 (Prokaryotes > Bacteria > Mycoplasmatota > Mycoplasmoides)
The steps and any description are KEGG's general ones. This genome's genes are matched to them by orthology.
Class: Metabolism > Metabolism of cofactors and vitamins

[Reactions]
  Riboflavin => FMN. ATP + Riboflavin <=> ADP + FMN (R00549, EC 2.7.1.26). Catalysed by riboflavin kinase / FMN adenylyltransferase: C985_0158.
  FMN => FAD. ATP + FMN <=> Diphosphate + FAD (R00161, EC 2.7.7.2). Catalysed by riboflavin kinase / FMN adenylyltransferase: C985_0158.
